Model Exported from COBRA Toolbox (emilpaulitz/PCM): Galactose metabolism
Organism: Arabidopsis thaliana
7 reactions and 8 genes.

1. galactosylglycerol galactohydrolase, EC 3.2.1.22
   H2O, water + 3-beta-D-Galactosyl-sn-glycerol → Glycerol + D-Galactose  (chloroplast)
   Note: Evidence and GPR from Uniprot or BRENDA

2. D-galactose 1-epimerase;, EC 5.1.3.3
   D-Galactose ⇌ alpha-D-Galactose  (chloroplast)
   Genes: unknown gene
   Note: Unclear enzyme, but required to connect metabolism

3. ATP:alpha-D-galactose 1-phosphotransferase, EC 2.7.1.6
   Adenosine 5-triphosphate + H+, proton + alpha-D-Galactose ⇌ Adenosine 5-diphosphate + alpha-D-Galactose 1-phosphate  (chloroplast)
   Genes: Potri.008G102800 or Potri.010G148100
   Note: Evidence and GPR from Uniprot or BRENDA

4. UDP-glucose:alpha-D-galactose-1-phosphate uridylyltransferase, EC 2.7.7.12
   UDP-Glucose + alpha-D-Galactose 1-phosphate ⇌ UDP-alpha-D-galactose + 2 H+, proton + Glucose 1-phosphate  (chloroplast)
   Note: Evidence and GPR from Uniprot or BRENDA

5. UTP:alpha-D-galactose-1-phosphate uridylyltransferase, EC 2.7.7.10, 2.7.7.64
   Uridine triphosphate + alpha-D-Galactose 1-phosphate ⇌ Diphosphate, Pyrophosphate + UDP-alpha-D-galactose + H+, proton  (chloroplast)
   Genes: Potri.002G077400 or Potri.005G183200 or Potri.019G034400 or Potri.006G233200
   Note: Evidence and GPR from Uniprot or BRENDA

6. alpha-D-Glucose 1-phosphate 1,6-phosphomutase, EC 5.4.2.2
   2 H+, proton + Glucose 1-phosphate ⇌ alpha-D-Glucose 6-phosphate  (chloroplast)
   Genes: PGM or lcl_NC_003076.8_prot_NP_199995.1_7971

7. sucrose glucohydrolase, EC 3.2.1.10, 3.2.1.20, 3.2.1.26, 3.2.1.48
   H2O, water + Sucrose → Glucose + D-Fructose  (chloroplast)
   Note: Evidence and GPR from Uniprot or BRENDA

Genes: PGM, lcl_NC_003076.8_prot_NP_199995.1_7971, Potri.008G102800, Potri.010G148100, Potri.002G077400, Potri.005G183200, Potri.019G034400, Potri.006G233200